Valine, leucine and isoleucine biosynthesis in Megamonas hypermegale ART12/1
Subsystem of 657316.3 (emmamglass/Bacterial_Pathogens_GENRE_Database), a genome-scale metabolic model of Megamonas hypermegale ART12/1. It holds 16 reactions and 8 genes.
The model file names no subsystems; reactions are grouped by the subsystem or pathway that their identifiers have in BiGG, VMH, KEGG or MetaCyc, so a group may be only a fragment of its pathway.
Gene identifiers with a prefix, such as mhg:MHY_23720, appear to be sequence matches in KEGG and can belong to other species.

reaction | equation | compartment | EC | gene rule | PMID
rxn30334_c: (S)-2-acetolactate pyruvate-lyase (carboxylating) | 2 Pyruvate + H+ => CO2 + (2S)-2-hydroxy-2-methyl-3-oxobutanoate | cytosol | 2.2.1.6, 4.1.3.18 | mhg:MHY_23720 or mhg:MHY_23730 | -
rxn35351_c: (R)-2,3-Dihydroxy-3-methylbutanoate:NADP+ oxidoreductase (isomerizing) | NADPH + H+ + (2S)-2-hydroxy-2-methyl-3-oxobutanoate <=> (2R)-2,3-dihydroxy-3-methylbutanoate + NADP | cytosol | 1.1.1.86 | mhg:MHY_23740 | -
rxn35527_c: (R)-2,3-Dihydroxy-3-methylbutanoate hydro-lyase | (2R)-2,3-dihydroxy-3-methylbutanoate => H2O + 3-Methyl-2-oxobutanoate | cytosol | 4.2.1.9 | mhg:MHY_03040 | -
rxn30151_c: 2-Isopropylmalate Synthase | 3-Methyl-2-oxobutanoate + H2O + Acetyl-CoA => 2-Isopropylmalate + CoA + H+ | cytosol | 2.3.3.13, 4.1.3.12 | mhg:MHY_03050 | -
rxn27543_c: Isopropylmalate Isomerase | 2-Isopropylmalate <=> H2O + 2-Isopropylmaleate | cytosol | 4.2.1.33 | mhg:MHY_03070 or mhg:MHY_03060 | -
rxn33015_c: Isopropylmalate Isomerase | 3-Isopropylmalate <=> 2-Isopropylmaleate + H2O | cytosol | 4.2.1.33 | mhg:MHY_03070 or mhg:MHY_03060 | -
rxn32500_c: (S)-2-Acetolactate methylmutase | (2S)-2-hydroxy-2-methyl-3-oxobutanoate <=> 2-Oxo-3-hydroxyisovalerate | cytosol | 1.1.1.86, 5.4.99.3 | mhg:MHY_23740 | -
rxn31783_c: (R)-2,3-Dihydroxy-3-methylbutanoate:NADP+ oxidoreductase | NADP + 2,3-Dihydroxy-isovalerate <=> NADPH + H+ + 2-Oxo-3-hydroxyisovalerate | cytosol | 1.1.1.86 | mhg:MHY_23740 | -
rxn37956_c: (2R,3S)-3-isopropylmalate:NAD+ oxidoreductase | 3-Isopropylmalate + NAD <=> 2-isopropyl-3-oxosuccinate + NADH + H+ | cytosol | 1.1.1.85 | mfun:GXM21_11460 | -
rxn32196_c: (R)-2-Methylmalate Hydro-Lyase | D-Citramalate <=> H2O + Citraconate | cytosol | 4.2.1.35 | mhg:MHY_03070 or mhg:MHY_03060 | -
rxn33387_c: 2-methylmaleate hydratase | Citraconate + H2O <=> D-erythro-3-Methylmalate | cytosol | - | mhg:MHY_03070 or mhg:MHY_03060 | -
rxn32091_c: (2R,3S)-3-methylmalate:NAD+ oxidoreductase | D-erythro-3-Methylmalate + NAD => NADH + CO2 + 2-Oxobutyrate | cytosol | 1.1.1.85 | mfun:GXM21_11460 | -
rxn27667_c: Acetolactate Synthase | Pyruvate + H+ + 2-Oxobutyrate <=> CO2 + 2-Aceto-2-hydroxybutanoate | cytosol | 2.2.1.6 | mhg:MHY_23720 or mhg:MHY_23730 | -
rxn32798_c: (S)-2-Aceto-2-hydroxybutanoate:NADP+ oxidoreductase (isomerizing) | 2-Aceto-2-hydroxybutanoate <=> (R)-3-Hydroxy-3-methyl-2-oxopentanoate | cytosol | 1.1.1.86, 5.4.99.3 | mhg:MHY_23740 | -
rxn31982_c: (R)-2,3-Dihydroxy-3-methylpentanoate:NADP+ oxidoreductase | 2,3-Dihydroxy-3-methylvalerate + NADP <=> NADPH + H+ + (R)-3-Hydroxy-3-methyl-2-oxopentanoate | cytosol | 1.1.1.86 | mhg:MHY_23740 | -
rxn27818_c: Dihydroxy-Acid Dehydratase | 2,3-Dihydroxy-3-methylvalerate => H2O + 3MOP | cytosol | 4.2.1.9 | mhg:MHY_03040 | -

Genes: mhg:MHY_23720, mhg:MHY_23730, mhg:MHY_03050, mfun:GXM21_11460, mhg:MHY_03070, mhg:MHY_03060, mhg:MHY_23740, mhg:MHY_03040